One subsystem of AGORA2 Helicobacter pylori 8A3, a genome-scale metabolic model of Helicobacter pylori 8A3, version 2.01: 6 reactions and 9 genes.
Reactions are grouped by the subsystem they have in other AGORA2 strains.

- 4-Methyl-5-(2-hydroxyethyl)-thiazole + ATP => 4-Methyl-5-(2-phosphoethyl)-thiazole + ADP + H+ in the cytoplasm. hydroxyethylthiazole kinase (EC 2.7.1.50), encoded by HP8A3_RS00395 or WP_001987597.1.
- 2-Methyl-4-amino-5-hydroxymethylpyrimidine diphosphate + 4-Methyl-5-(2-phosphoethyl)-thiazole + H+ => Diphosphate + Thiamin monophosphate in the cytoplasm. thiamine-phosphate diphosphorylase (EC 2.5.1.3), encoded by HP8A3_RS00405.
- 4-Amino-5-hydroxymethyl-2-methylpyrimidine + ATP => 4-Amino-2-methyl-5-phosphomethylpyrimidine + ADP + H+ in the cytoplasm. hydroxymethylpyrimidine kinase (ATP) (EC 2.7.1.49), encoded by HP8A3_RS00400.
- 4-Amino-2-methyl-5-phosphomethylpyrimidine + ATP => 2-Methyl-4-amino-5-hydroxymethylpyrimidine diphosphate + ADP in the cytoplasm. phosphomethylpyrimidine kinase (EC 2.7.4.7), encoded by HP8A3_RS00400.
- ATP + L-cysteine + 1-deoxy-D-xylulose 5-phosphate + L-tyrosine => 4-Hydroxy-benzyl alcohol + 4-Methyl-5-(2-phosphoethyl)-thiazole + L-alanine + AMP + CO2 + H2O + H+ + Diphosphate in the cytoplasm. thiazole phosphate synthesis, encoded by unknown genes and HP8A3_RS00560 and (WP_001147593.1 or HP8A3_RS04115 or HP8A3_RS06595) and unknown genes.
- ATP + Thiamin => AMP + H+ + Thiamine diphosphate in the cytoplasm. Thiamin Pyrophosphokinase (Ec 2.7.6.2), encoded by HP8A3_RS01115.

Subsystem: Thiamine metabolism